Lactobacillus suebicus DSM 5007 = KCTC 3549 (Tjmoutinho/Lactobacillus): Reactions with no subsystem (part 3 of 3)
Organism: Paucilactobacillus suebicus DSM 5007 = KCTC 3549
333 reactions and 220 genes.

- H2O + Brachiose -> 2 D-Glucose in the cytosol. Isomaltose 6-alpha-D-glucanohydrolase (EC 3.2.1.10), encoded by 1423807_._3_._peg_._1666.
- -> RNA transcription in the cytosol. RNA transcription, encoded by 1423807_._3_._peg_._1317 and 1423807_._3_._peg_._2193 and 1423807_._3_._peg_._2194 and 1423807_._3_._peg_._2223 and 1423807_._3_._peg_._272 and 1423807_._3_._peg_._309 and 1423807_._3_._peg_._835 and 1423807_._3_._peg_._867 and 1423807_._3_._peg_._868.
- H2O + 1-tetradec-7-enoyl-sn-glycerol 3-phosphate -> 2 H+ + Glycerol-3-phosphate + tetradecenoate in the cytosol. Lysophospholipase L1 (2-acylglycerophosphotidate, n-C14:1) (periplasm) (EC 3.1.1.5), encoded by 1423807_._3_._peg_._1691 or 1423807_._3_._peg_._1004.
- H2O + N-Methylhexanamide <-> Methanamine + Hexanoate in the cytosol. N-Methylhexanamide amidohydrolase (EC 3.5.1.39), encoded by 1423807_._3_._peg_._36.
- alpha-D-Hexose 1-phosphate <-> alpha-D-Hexose 6-phosphate in the cytosol. alpha-D-Hexose 1-phosphate 1,6-phosphomutase (EC 5.4.2.2), encoded by 1423807_._3_._peg_._1621.
- Acetyl-CoA + Maltose -> CoA + Acetyl-maltose in the cytosol. Acetyl-CoA:maltose O-acetyltransferase (EC 2.3.1.79), encoded by 1423807_._3_._peg_._2486 or 1423807_._3_._peg_._351 or 1423807_._3_._peg_._437.
- 24 ATP + 24 D-Alanine + Isotetradecanoyllipoteichoic acid (n=24), linked, unsubstituted -> 24 PPi + 24 AMP + 48 H+ + Isotetradecanoyllipoteichoic acid (n=24), linked, D-alanine substituted in the cytosol. isotetradecanoyl-lipoteichoic acid synthesis (n=24), unlinked, D-alanine substituted, encoded by 1423807_._3_._peg_._2577.
- H2O + Ala-Leu -> L-Alanine + L-Leucine in the cytosol. aminopeptidase (EC 3.4.13.18), encoded by (1423807_._3_._peg_._606 or 1423807_._3_._peg_._774) or 1423807_._3_._peg_._1346.
- NAD + Secondary alcohol <-> NADH + H+ + Ketone in the cytosol. Secondary_alcohol:NAD+ oxidoreductase (EC 1.1.1.1), encoded by 1423807_._3_._peg_._1289 or 1423807_._3_._peg_._1370 or 1423807_._3_._peg_._1400 or 1423807_._3_._peg_._199 or 1423807_._3_._peg_._512 or 1423807_._3_._peg_._737.
- 24 UDP-glucose + Myristoyllipoteichoic acid (n=24), linked, unsubstituted <-> 24 UDP + Myristoyllipoteichoic acid (n=24), linked, glucose substituted in the cytosol. myristoyl-lipoteichoic acid synthesis (n=24), linked, glucose substituted (EC 2.4.1.52), encoded by 1423807_._3_._peg_._1567 or 1423807_._3_._peg_._1568 or 1423807_._3_._peg_._394.
- ATP + CoA + fa12 -> PPi + AMP + fa12coa in the cytosol. FACOAL170(anteiso) (EC 6.2.1.3), encoded by 1423807_._3_._peg_._942.
- -> Protein biosynthesis in the cytosol. Protein biosynthesis, encoded by (1423807_._3_._peg_._1042 or 1423807_._3_._peg_._1384) and (1423807_._3_._peg_._433 or 1423807_._3_._peg_._848) and 1423807_._3_._peg_._1036 and 1423807_._3_._peg_._1038 and 1423807_._3_._peg_._1046 and 1423807_._3_._peg_._1047 and 1423807_._3_._peg_._1070 and 1423807_._3_._peg_._1274 and 1423807_._3_._peg_._1278 and 1423807_._3_._peg_._1323 and 1423807_._3_._peg_._1330 and 1423807_._3_._peg_._1347 and 1423807_._3_._peg_._1349 and 1423807_._3_._peg_._1391 and 1423807_._3_._peg_._1392 and 1423807_._3_._peg_._1401 and 1423807_._3_._peg_._1411 and 1423807_._3_._peg_._1412 and 1423807_._3_._peg_._1555 and 1423807_._3_._peg_._1603 and 1423807_._3_._peg_._1608 and 1423807_._3_._peg_._1853 and 1423807_._3_._peg_._1978 and 1423807_._3_._peg_._2211 and 1423807_._3_._peg_._2213 and 1423807_._3_._peg_._2215 and 1423807_._3_._peg_._2222 and 1423807_._3_._peg_._23 and 1423807_._3_._peg_._2325 and 1423807_._3_._peg_._2326 and 1423807_._3_._peg_._2369 and 1423807_._3_._peg_._262 and 1423807_._3_._peg_._295 and 1423807_._3_._peg_._296 and 1423807_._3_._peg_._299 and 1423807_._3_._peg_._306 and 1423807_._3_._peg_._307 and 1423807_._3_._peg_._398 and 1423807_._3_._peg_._51 and 1423807_._3_._peg_._55 and 1423807_._3_._peg_._649 and 1423807_._3_._peg_._799 and 1423807_._3_._peg_._800 and 1423807_._3_._peg_._801 and 1423807_._3_._peg_._828 and 1423807_._3_._peg_._829 and 1423807_._3_._peg_._834 and 1423807_._3_._peg_._836 and 1423807_._3_._peg_._837 and 1423807_._3_._peg_._838 and 1423807_._3_._peg_._842 and 1423807_._3_._peg_._843 and 1423807_._3_._peg_._844 and 1423807_._3_._peg_._845 and 1423807_._3_._peg_._846 and 1423807_._3_._peg_._847 and 1423807_._3_._peg_._849 and 1423807_._3_._peg_._850 and 1423807_._3_._peg_._851 and 1423807_._3_._peg_._852 and 1423807_._3_._peg_._853 and 1423807_._3_._peg_._854 and 1423807_._3_._peg_._855 and 1423807_._3_._peg_._856 and 1423807_._3_._peg_._857 and 1423807_._3_._peg_._858 and 1423807_._3_._peg_._859 and 1423807_._3_._peg_._860 and 1423807_._3_._peg_._861 and 1423807_._3_._peg_._862 and 1423807_._3_._peg_._864 and 1423807_._3_._peg_._865 and 1423807_._3_._peg_._906 and 1423807_._3_._peg_._930 and 1423807_._3_._peg_._937.
- H2O + GM2 <-> Neu5Ac + GA2 in the cytosol. rxn06752 (EC 3.2.1.18), encoded by 1423807_._3_._peg_._2006.
- Neu5Ac + LacCer <-> H2O + GM3 in the cytosol. rxn06394 (EC 3.2.1.18), encoded by 1423807_._3_._peg_._2006.
- H2O + GT1b <-> Neu5Ac + GD1b in the cytosol. rxn03467 (EC 3.2.1.18), encoded by 1423807_._3_._peg_._2006.
- Neu5Ac + GM1 <-> H2O + GD1a in the cytosol. rxn06760 (EC 3.2.1.18), encoded by 1423807_._3_._peg_._2006.
- CMP-N-acetylneuraminate + GD1a <-> CMP + H+ + GT1b in the cytosol. rxn03185 (EC 2.4.99.8), encoded by 1423807_._3_._peg_._1339.
- CMP-N-acetylneuraminate + GM1 <-> CMP + H+ + GD1b in the cytosol. rxn06759 (EC 2.4.99.8), encoded by 1423807_._3_._peg_._1339.
- ATP + 1,2-Diisohexadecanoyl-sn-glycerol <-> ADP + 1,2-diisohexadecanoyl-sn-glycerol 3-phosphate in the cytosol. isohexadecanoyl-Diacylglycerol kinase (EC 2.7.1.107), encoded by 1423807_._3_._peg_._303.
- CTP + 1,2-diisohexadecanoyl-sn-glycerol 3-phosphate <-> PPi + H+ + CDP-1,2-diisohexadecanoylglycerol in the cytosol. isohexadecanoyl-phosphatidate cytidylyltransferase (EC 2.7.7.41), encoded by 1423807_._3_._peg_._267.
- H2O + 2-Acyl-sn-glycero-3-phosphoglycerol tetradec-7-enoyl -> H+ + Glycerophosphoglycerol + tetradecenoate in the cytosol. Lysophospholipase L2 (2-acylglycerophosphoglycerol, n-C14:1) (EC 3.1.1.5), encoded by 1423807_._3_._peg_._1691 or 1423807_._3_._peg_._1004.
- 24 ATP + 24 D-Alanine + Palmitoyllipoteichoic acid (n=24), linked, unsubstituted -> 24 PPi + 24 AMP + 48 H+ + Palmitoyllipoteichoic acid (n=24), linked, D-alanine substituted in the cytosol. palmitoyl-lipoteichoic acid synthesis (n=24), unlinked, D-alanine substituted, encoded by 1423807_._3_._peg_._2577.
- 24 ATP + 24 D-Alanine + Isohexadecanoyllipoteichoic acid (n=24), linked, unsubstituted -> 24 PPi + 24 AMP + 48 H+ + Isohexadecanoyllipoteichoic acid (n=24), linked, D-alanine substituted in the cytosol. isohexadecanoyl-lipoteichoic acid synthesis (n=24), unlinked, D-alanine substituted, encoded by 1423807_._3_._peg_._2577.
- 5 H2O + Dextrin -> 6 D-Glucose in the cytosol. Maltodextrin glucosidase (dextrin), encoded by 1423807_._3_._peg_._1666.
- 24 UDP-glucose + Anteisopentadecanoyllipoteichoic acid (n=24), linked, unsubstituted <-> 24 UDP + Anteisopentadecanoyllipoteichoic acid (n=24), linked, glucose substituted in the cytosol. anteisopentadecanoyl-lipoteichoic acid synthesis (n=24), linked, glucose substituted (EC 2.4.1.52), encoded by 1423807_._3_._peg_._1567 or 1423807_._3_._peg_._1568 or 1423807_._3_._peg_._394.
- UDP-glucosamine <-> UDP-galactosamine in the cytosol. UDPglucosamine 4-epimerase (EC 5.1.3.16), encoded by 1423807_._3_._peg_._1066.
- H2O + Arbutin-6P <-> D-glucose-6-phosphate + Quinol in the cytosol. Arbutin 6-phosphate glucohydrolase (EC 3.2.1.86), encoded by 1423807_._3_._peg_._1792.
- Phosphate + Trehalose 6-phosphate <-> D-glucose-6-phosphate + beta-D-Glucose 1-phosphate in the cytosol. trehalose 6-phosphate:phosphate b-D-glucosyltransferase (EC 2.4.1.216), encoded by 1423807_._3_._peg_._1620.
- H2O + Salicin-6P -> D-glucose-6-phosphate + Saligenin in the cytosol. 6-phospho-beta-glucosidase, encoded by 1423807_._3_._peg_._1792.
- ATP + Phycite <-> ADP + D-Erythritol 4-phosphate in the cytosol. ATP:erythritol 4-phosphotransferase (EC 2.7.1.27), encoded by 1423807_._3_._peg_._1843 or 1423807_._3_._peg_._237.
- hexadecanoyl-acp + Malonyl-acyl-carrierprotein- -> CO2 + ACP + 3-Oxooctodecanoyl-ACP in the cytosol. 3-Oxooctodecanoyl-ACP:malonyl-[acyl-carrier-protein] C-acyltransferase (decarboxylating) (EC 2.3.1.0), encoded by (1423807_._3_._peg_._1544 or 1423807_._3_._peg_._584) and 1423807_._3_._peg_._1548.
- H2O + 5-Hydroxyisourate -> CO2 + H+ + (R)-Allantoin in the cytosol. rxn04132, no gene assigned.
- L-Lactate + Menaquinone 8 -> Pyruvate + Menaquinol 8 in the cytosol. L-Lactate dehydrogenase (menaquinone) (EC 1.1.2.3), encoded by 1423807_._3_._peg_._152 or 1423807_._3_._peg_._153 or 1423807_._3_._peg_._1615.
- ATP + Viomycin <-> ADP + H+ + O-Phosphoviomycin in the cytosol. ATP:viomycin O-phosphotransferase (EC 2.7.1.103), encoded by 1423807_._3_._peg_._303.
- ATP + 1,2-Dianteisopentadecanoyl-sn-glycerol <-> ADP + 1,2-dianteisopentadecanoyl-sn-glycerol 3-phosphate in the cytosol. anteisopentadecanoyl-Diacylglycerol kinase (EC 2.7.1.107), encoded by 1423807_._3_._peg_._303.
- CTP + 1,2-dianteisopentadecanoyl-sn-glycerol 3-phosphate <-> PPi + H+ + CDP-1,2-dianteisopentadecanoylglycerol in the cytosol. anteisopentadecanoyl-phosphatidate cytidylyltransferase (EC 2.7.7.41), encoded by 1423807_._3_._peg_._267.
- 24 ATP + 24 D-Alanine + Anteisopentadecanoyllipoteichoic acid (n=24), linked, unsubstituted -> 24 PPi + 24 AMP + 47 H+ + Anteisopentadecanoyllipoteichoic acid (n=24), linked, D-alanine substituted in the cytosol. anteisopentadecanoyl-lipoteichoic acid synthesis (n=24), unlinked, D-alanine substituted, encoded by 1423807_._3_._peg_._2577.
- H2O + 2-Acyl-sn-glycero-3-phosphoethanolamine tetradec-7-enoyl -> H+ + Glycerophosphoethanolamine + tetradecenoate in the cytosol. Lysophospholipase L2 (2-acylglycerophosphoethanolamine, n-C14:1) (EC 3.1.1.5), encoded by 1423807_._3_._peg_._1691 or 1423807_._3_._peg_._1004.
- ATP + Protein histidine <-> ADP + H+ + Protein N-pros-phosphohistidine in the cytosol. ATP:protein-L-histidine N(pi)-phosphotransferase (EC 2.7.13.1), encoded by 1423807_._3_._peg_._1938.
- L-Serine + Selenohomocysteine <-> H2O + Selenocystathionine in the cytosol. L-Serine hydro-lyase (adding homocysteine) (EC 4.2.1.22), encoded by 1423807_._3_._peg_._924.
- ATP + CoA + fa1 -> PPi + AMP + fa1coa in the cytosol. FACOAL140(ISO) (EC 6.2.1.3), encoded by 1423807_._3_._peg_._942.
- 24 UDP-glucose + Isotetradecanoyllipoteichoic acid (n=24), linked, unsubstituted <-> 24 UDP + Isotetradecanoyllipoteichoic acid (n=24), linked, glucose substituted in the cytosol. isotetradecanoyl-lipoteichoic acid synthesis (n=24), linked, glucose substituted (EC 2.4.1.52), encoded by 1423807_._3_._peg_._1567 or 1423807_._3_._peg_._1568 or 1423807_._3_._peg_._394.
- CMP-N-acetylneuraminate + GM2 <-> CMP + H+ + GD2 in the cytosol. rxn06750 (EC 2.4.99.8), encoded by 1423807_._3_._peg_._1339.
- NADH + H+ + 4-methyl-trans-pent-2-enoyl-ACP -> NAD + 4-methyl-pentanoyl-ACP in the cytosol. 4-methyl-trans-pent-2-enoyl-ACP:NAD+ oxidoreductase (A-specific) (EC 1.3.1.0), encoded by 1423807_._3_._peg_._1554.
- Malonyl-acyl-carrierprotein- + 4-methyl-pentanoyl-ACP -> CO2 + ACP + 6-methyl-3-oxo-heptanoyl-ACP in the cytosol. 4-methyl-pentanoyl-ACP:malonyl-[acyl-carrier-protein] C-acyltransferase (decarboxylating) (EC 2.3.1.0), encoded by (1423807_._3_._peg_._1544 or 1423807_._3_._peg_._584) and 1423807_._3_._peg_._1548.
- NADH + H+ + 12-methyl-trans-tridec-2-enoyl-ACP -> NAD + 12-methyl-tridecanoyl-ACP in the cytosol. 12-methyl-trans-tridec-2-enoyl-ACP:NAD+ oxidoreductase (A-specific) (EC 1.3.1.0), encoded by 1423807_._3_._peg_._1554.
- Malonyl-acyl-carrierprotein- + 12-methyl-tridecanoyl-ACP -> CO2 + ACP + 14-methyl-3-oxo-pentadecanoyl-ACP in the cytosol. 12-methyl-tridecanoyl-ACP:malonyl-[acyl-carrier-protein] C-acyltransferase (decarboxylating) (EC 2.3.1.0), encoded by (1423807_._3_._peg_._1544 or 1423807_._3_._peg_._584) and 1423807_._3_._peg_._1548.
- Protein serine <-> [Protein]-D-serine in the cytosol. [Protein]-L-serine epimerase (EC 5.1.1.16), encoded by 1423807_._3_._peg_._13.
- ADP + ribose-5-phosphate <-> Phosphate + ADPribose in the cytosol. ADP:D-ribose-5-phosphate adenylyltransferase (EC 2.7.7.35), encoded by 1423807_._3_._peg_._636 or 1423807_._3_._peg_._755.
- ATP + CoA + fa11 -> PPi + AMP + fa11coa in the cytosol. FACOAL170(ISO) (EC 6.2.1.3), encoded by 1423807_._3_._peg_._942.
- CMP-N-acetylneuraminate + alpha-N-Acetylneuraminyl-2,3-beta-D-galactosyl-R <-> CMP + H+ + alpha-N-Acetylneuraminyl-2,8-alpha-N-acetylneuraminyl-2,3-beta-D- galactosyl-R in the cytosol. CMP-N-acetylneuraminate:alpha-N-acetylneuraminyl-2,3-beta-D-galactoside alpha-2,8-N-acetylneuraminyltransferase (EC 2.4.99.8), encoded by 1423807_._3_._peg_._1339.
- H2O + H+ + L-2-Lysophosphatidylethanolamine -> Glycerophosphoethanolamine + ocdca in the cytosol. Lysophospholipase L1 (2-acylglycerophosphoethanolamine, n-C18:0) (periplasm) (EC 3.1.1.5), encoded by 1423807_._3_._peg_._1691 or 1423807_._3_._peg_._1004.
- 24 UDP-glucose + Isohexadecanoyllipoteichoic acid (n=24), linked, unsubstituted <-> 24 UDP + Isohexadecanoyllipoteichoic acid (n=24), linked, glucose substituted in the cytosol. isohexadecanoyl-lipoteichoic acid synthesis (n=24), linked, glucose substituted (EC 2.4.1.52), encoded by 1423807_._3_._peg_._1567 or 1423807_._3_._peg_._1568 or 1423807_._3_._peg_._394.
- 3-Lysolecithin <-> 2-Lysolecithin in the cytosol. Lysolecithin 2,3-acylmutase (EC 5.4.1.1), encoded by 1423807_._3_._peg_._128 or 1423807_._3_._peg_._166.
- ATP + CoA + fa3 -> PPi + AMP + fa3coa in the cytosol. FACOAL150(ISO) (EC 6.2.1.3), encoded by 1423807_._3_._peg_._942.
- NADP + CoA + GSH <-> NADPH + CoA-glutathione in the cytosol. CoA,glutathione:NADP+ oxidoreductase (disulfide-forming) (EC 1.8.1.10), encoded by 1423807_._3_._peg_._356.
- NAD + Dihydrolipoamide <-> NADH + H+ + Lipoamide in the cytosol. Dihydrolipoamide:NAD+ oxidoreductase (EC 1.8.1.4), encoded by 1423807_._3_._peg_._2342 or 1423807_._3_._peg_._600.
- H2O + 2-tetradec-7-enoyl-sn-glycerol 3-phosphate -> 2 H+ + Glycerol-3-phosphate + tetradecenoate in the cytosol. Lysophospholipase L2 (2-acylglycerophosphotidate, n-C14:1) (EC 3.1.1.5), encoded by 1423807_._3_._peg_._1691 or 1423807_._3_._peg_._1004.
- ATP + 1,2-Diacyl-sn-glycerol didodecanoyl <-> ADP + 1,2-didodecanoyl-sn-glycerol 3-phosphate in the cytosol. diacylglycerol kinase (n-C12:0) (EC 2.7.1.107), encoded by 1423807_._3_._peg_._303.
- CTP + 1,2-didodecanoyl-sn-glycerol 3-phosphate <-> PPi + H+ + CDP-1,2-didodecanoylglycerol in the cytosol. CDP-diacylglycerol synthetase (n-C12:0) (EC 2.7.7.41), encoded by 1423807_._3_._peg_._267.
- H2O + cellobiose 6-phoshate -> D-Glucose + D-glucose-6-phosphate in the cytosol. 6-phospho-beta-D-glucosyl-(1->4)-D-glucose 6-phosphoglucohydrolase (EC 3.2.1.86), encoded by 1423807_._3_._peg_._1792 or 1423807_._3_._peg_._1792.
- NADH + H+ + 8-methyl-trans-non-2-enoyl-ACP -> NAD + 8-methyl-nonanoyl-ACP in the cytosol. 8-methyl-trans-non-2-enoyl-ACP:NAD+ oxidoreductase (A-specific) (EC 1.3.1.0), encoded by 1423807_._3_._peg_._1554.
- Malonyl-acyl-carrierprotein- + 8-methyl-nonanoyl-ACP -> CO2 + ACP + 10-methyl-3-oxo-undecanoyl-ACP in the cytosol. 8-methyl-nonanoyl-ACP:malonyl-[acyl-carrier-protein] C-acyltransferase (decarboxylating) (EC 2.3.1.0), encoded by (1423807_._3_._peg_._1544 or 1423807_._3_._peg_._584) and 1423807_._3_._peg_._1548.
- ATP + NH3 + Undecaprenyl-diphospho-N-acetylmuramoyl--N-acetylglucosamine-L-ala-D-glu-meso-2-6-diaminopimeloyl-D-ala-D-ala -> ADP + Phosphate + H+ + Undecaprenyl-diphospho-N-acetylmuramoyl-(N-acetylglucosamine)-L-alanyl-D-glutaminyl-meso-2,6-diaminopimeloyl-D-alanyl-D-alanine in the cytosol. Undecaprenyl-diphospho-N-acetylmuramoyl-(N-acetylglucosamine)- (EC 6.3.1.2), encoded by 1423807_._3_._peg_._1375.
- AMP + Triphosphate <-> ADP + PPi in the cytosol. adenylate kinase (Inorganic triphosphate), encoded by 1423807_._3_._peg_._840.
- H2O + 5-Hydroxyisourate -> CO2 + H+ + Allantoin in the cytosol. rxn04133, no gene assigned.
- H2O + Acetamide -> NH3 + Acetate in the cytosol. Acetamide amidohydrolase (EC 3.5.1.4), encoded by 1423807_._3_._peg_._1272.
- H2O2 + trdrd -> 2 H2O + trdox in the cytosol. hydrogen peroxide reductase (thioredoxin) (EC 1.11.1.-), encoded by Thioredoxin or Thioredoxin.
- NADH + H+ + trans-Octodec-2-enoyl-ACP -> NAD + Octodecanoyl-ACP in the cytosol. trans-Octodec-2-enoyl-ACP:NAD+ oxidoreductase (A-specific) (EC 1.3.1.0), encoded by 1423807_._3_._peg_._1554.
- ATP + 1,2-Diisotetradecanoyl-sn-glycerol <-> ADP + 1,2-diisotetradecanoyl-sn-glycerol 3-phosphate in the cytosol. isotetradecanoyl-Diacylglycerol kinase (EC 2.7.1.107), encoded by 1423807_._3_._peg_._303.
- CTP + 1,2-diisotetradecanoyl-sn-glycerol 3-phosphate <-> PPi + H+ + CDP-1,2-diisotetradecanoylglycerol in the cytosol. isotetradecanoyl-phosphatidate cytidylyltransferase (EC 2.7.7.41), encoded by 1423807_._3_._peg_._267.
- ATP + 1,2-Diacyl-sn-glycerol ditetradecanoyl <-> ADP + 1,2-ditetradecanoyl-sn-glycerol 3-phosphate in the cytosol. diacylglycerol kinase (n-C14:0) (EC 2.7.1.107), encoded by 1423807_._3_._peg_._303.
- CTP + 1,2-ditetradecanoyl-sn-glycerol 3-phosphate <-> PPi + H+ + CDP-1,2-ditetradecanoylglycerol in the cytosol. CDP-diacylglycerol synthetase (n-C14:0) (EC 2.7.7.41), encoded by 1423807_._3_._peg_._267.
- 2-Dehydropantoate <-> Formaldehyde + 3-Methyl-2-oxobutanoate in the cytosol. 2-dehydropantoate formaldehyde-lyase (3-methyl-2-oxobutanoate-forming) (EC 2.1.2.11, 4.1.2.12), encoded by 1423807_._3_._peg_._1683.
- NAD + Formaldehyde + Mycothiol <-> NADH + H+ + S-Formylmycothiol in the cytosol. formaldehyde:NAD+ oxidoreductase (mycothiol-formylating) (EC 1.2.1.-, 1.2.1.66), encoded by 1423807_._3_._peg_._1716 or 1423807_._3_._peg_._650.
- ATP + 1,2-Diacyl-sn-glycerol dihexadec-9-enoyl <-> ADP + 1,2-dihexadec-9-enoyl-sn-glycerol 3-phosphate in the cytosol. diacylglycerol kinase (n-C16:1) (EC 2.7.1.107), encoded by 1423807_._3_._peg_._303.
- CTP + 1,2-dihexadec-9-enoyl-sn-glycerol 3-phosphate <-> PPi + H+ + CDP-1,2-dihexadec-9-enoylglycerol in the cytosol. CDP-diacylglycerol synthetase (n-C16:1) (EC 2.7.7.41), encoded by 1423807_._3_._peg_._267.
- UDP-glucose + 1,2-Diacyl-sn-glycerol dioctadecanoyl -> UDP + Monoglucosyl-1,2 distearoylglycerol in the cytosol. stearoyl-UDP-glucosyltransferase (monoglucosyl), no gene assigned.
- UDP-glucose + Monoglucosyl-1,2 distearoylglycerol -> UDP + Diglucosyl-1,2 distearoylglycerol in the cytosol. stearoyl-UDP-glucosyltransferase (diglucosyl), no gene assigned.
- 24 CDPglycerol + Diglucosyl-1,2 distearoylglycerol -> 24 CMP + 24 H+ + Stearoyllipoteichoic acid (n=24), linked, unsubstituted in the cytosol. stearoyl-lipoteichoic acid synthesis (n=24), linked, unsubstituted (EC 2.7.8.12), no gene assigned.
- 24 UDP-glucose + Stearoyllipoteichoic acid (n=24), linked, unsubstituted <-> 24 UDP + Stearoyllipoteichoic acid (n=24), linked, glucose substituted in the cytosol. stearoyl-lipoteichoic acid synthesis (n=24), linked, glucose substituted (EC 2.4.1.52), encoded by 1423807_._3_._peg_._1567 or 1423807_._3_._peg_._1568 or 1423807_._3_._peg_._394.
- 24 ATP + 24 D-Alanine + Stearoyllipoteichoic acid (n=24), linked, unsubstituted -> 24 PPi + 24 AMP + 48 H+ + Stearoyllipoteichoic acid (n=24), linked, D-alanine substituted in the cytosol. stearoyl-lipoteichoic acid synthesis (n=24), unlinked, D-alanine substituted, encoded by 1423807_._3_._peg_._2577.
- 24 UDP-N-acetylglucosamine + Stearoyllipoteichoic acid (n=24), linked, unsubstituted -> 24 UDP + Stearoyllipoteichoic acid (n=24), linked, N-acetyl-D-glucosamine in the cytosol. stearoyl-lipoteichoic acid synthesis (n=24), linked, N-acetylglucosamine substituted (EC 2.7.8.-), no gene assigned.
- H2O + 30 UDP-glucose + 30 UDP-N-acetyl-D-galactosamine -> 30 UDP + 30 H+ + 30 UMP + tcam in the cytosol. TECA4S, no gene assigned.
- UDP-glucose + 1,2-Dianteisoheptadecanoyl-sn-glycerol -> UDP + Monoglucosyl-1,2 dianteisoheptadecanoylglycerol in the cytosol. anteisoheptadecanoyl-UDP-glucosyltransferase (monoglucosyl), no gene assigned.
- UDP-glucose + Monoglucosyl-1,2 dianteisoheptadecanoylglycerol -> UDP + Diglucosyl-1,2 dianteisoheptadecanoylglycerol in the cytosol. anteisoheptadecanoyl-UDP-glucosyltransferase (diglucosyl), no gene assigned.
- 24 CDPglycerol + Diglucosyl-1,2 dianteisoheptadecanoylglycerol -> 24 CMP + 24 H+ + Anteisoheptadecanoyllipoteichoic acid (n=24), linked, unsubstituted in the cytosol. anteisoheptadecanoyl-lipoteichoic acid synthesis (n=24), linked, unsubstituted (EC 2.7.8.12), no gene assigned.
- 24 UDP-glucose + Anteisoheptadecanoyllipoteichoic acid (n=24), linked, unsubstituted <-> 24 UDP + Anteisoheptadecanoyllipoteichoic acid (n=24), linked, glucose substituted in the cytosol. anteisoheptadecanoyl-lipoteichoic acid synthesis (n=24), linked, glucose substituted (EC 2.4.1.52), encoded by 1423807_._3_._peg_._1567 or 1423807_._3_._peg_._1568 or 1423807_._3_._peg_._394.
- 24 ATP + 24 D-Alanine + Anteisoheptadecanoyllipoteichoic acid (n=24), linked, unsubstituted -> 24 PPi + 24 AMP + 48 H+ + Anteisoheptadecanoyllipoteichoic acid (n=24), linked, D-alanine substituted in the cytosol. anteisoheptadecanoyl-lipoteichoic acid synthesis (n=24), unlinked, D-alanine substituted, encoded by 1423807_._3_._peg_._2577.
- 24 UDP-N-acetylglucosamine + Anteisoheptadecanoyllipoteichoic acid (n=24), linked, unsubstituted -> 24 UDP + Anteisoheptadecanoyllipoteichoic acid (n=24), linked, N-acetyl-D-glucosamine in the cytosol. anteisoheptadecanoyl-lipoteichoic acid synthesis (n=24), linked, N-acetylglucosamine substituted (EC 2.7.8.-), no gene assigned.
- UDP-glucose + 1,2-Diisoheptadecanoyl-sn-glycerol -> UDP + Monoglucosyl-1,2 diisoheptadecanoylglycerol in the cytosol. isoheptadecanoyl-UDP-glucosyltransferase (monoglucosyl), no gene assigned.
- UDP-glucose + Monoglucosyl-1,2 diisoheptadecanoylglycerol -> UDP + Diglucosyl-1,2 diisoheptadecanoylglycerol in the cytosol. isoheptadecanoyl-UDP-glucosyltransferase (diglucosyl), no gene assigned.
- 24 CDPglycerol + Diglucosyl-1,2 diisoheptadecanoylglycerol -> 24 CMP + 24 H+ + Isoheptadecanoyllipoteichoic acid (n=24), linked, unsubstituted in the cytosol. isoheptadecanoyl-lipoteichoic acid synthesis (n=24), linked, unsubstituted (EC 2.7.8.12), no gene assigned.
- 24 UDP-glucose + Isoheptadecanoyllipoteichoic acid (n=24), linked, unsubstituted <-> 24 UDP + Isoheptadecanoyllipoteichoic acid (n=24), linked, glucose substituted in the cytosol. isoheptadecanoyl-lipoteichoic acid synthesis (n=24), linked, glucose substituted (EC 2.4.1.52), encoded by 1423807_._3_._peg_._1567 or 1423807_._3_._peg_._1568 or 1423807_._3_._peg_._394.
- 24 ATP + 24 D-Alanine + Isoheptadecanoyllipoteichoic acid (n=24), linked, unsubstituted -> 24 PPi + 24 AMP + 48 H+ + Isoheptadecanoyllipoteichoic acid (n=24), linked, D-alanine substituted in the cytosol. isoheptadecanoyl-lipoteichoic acid synthesis (n=24), unlinked, D-alanine substituted, encoded by 1423807_._3_._peg_._2577.
- 24 UDP-N-acetylglucosamine + Isoheptadecanoyllipoteichoic acid (n=24), linked, unsubstituted -> 24 UDP + Isoheptadecanoyllipoteichoic acid (n=24), linked, N-acetyl-D-glucosamine in the cytosol. isoheptadecanoyl-lipoteichoic acid synthesis (n=24), linked, N-acetylglucosamine substituted (EC 2.7.8.-), no gene assigned.
- O2 + 2-Octaprenyl-6-methoxyphenol -> H2O + 2-Octaprenyl-6-methoxy-1,4-benzoquinone in the cytosol. 2-octaprenyl-6-methoxyphenol hydroxylase, no gene assigned.
- O2 + 2 2-Octaprenylphenol -> 2 2-Octaprenyl-6-hydroxyphenol in the cytosol. 2-octaprenylphenol hydroxylase, no gene assigned.
- 45 CDPglycerol + N-Acetyl-beta-D-mannosaminyl-1,4-N-acetyl-D- glucosaminyldiphosphoundecaprenol -> 45 CMP + 45 H+ + Prenol-45n teichoic acid in the cytosol. CDP-glycerol:poly(glycerophosphate) glycerophosphotransferase (EC 2.7.8.12), no gene assigned.
- 45 UDP-glucose + Prenol-45n teichoic acid <-> 45 UDP + Prenol-45n teichoic acid-glucose substituted in the cytosol. Poly(glycerol-phosphate) alpha-glucosyltransferase (EC 2.4.1.52), encoded by 1423807_._3_._peg_._1567 or 1423807_._3_._peg_._1568 or 1423807_._3_._peg_._394.
- 45 ATP + 45 D-Alanine + Prenol-45n teichoic acid -> 45 PPi + 45 AMP + 90 H+ + Prenol-45n teichoic acid-alanine substituted in the cytosol. D-alanine-poly(phosphoribitol) ligase (EC 6.1.1.13), encoded by 1423807_._3_._peg_._2574 and 1423807_._3_._peg_._2575 and 1423807_._3_._peg_._2577.
- Isopentenyldiphosphate + all-trans-Hexaprenyl diphosphate -> PPi + H+ + all-trans-Heptaprenyl diphosphate in the cytosol. trans-hexaprenyltranstransferase (EC 2.5.1.-, 2.5.1.30), no gene assigned.
- Isopentenyldiphosphate + all-trans-Heptaprenyl diphosphate -> PPi + H+ + Farnesylfarnesylgeraniol in the cytosol. rxn12008 (EC 2.5.1.-), no gene assigned.
- S-Adenosyl-L-methionine + Tetrahydropteroyltri-L-glutamate -> S-Adenosyl-homocysteine + H+ + 5-Methyltetrahydropteroyltri-L-glutamate in the cytosol. Methyltransferase (EC 2.1.1.-), encoded by 1423807_._3_._peg_._1901.
- S-Adenosyl-homocysteine + H+ + Menaquinone 7 -> S-Adenosyl-L-methionine + 2dmmq7 in the cytosol. S-adenosylmethione:2-demthylmenaquinone methyltransferase (menaquinone 7), no gene assigned.
- NADH + CO2 + PPi + H+ + 2dmmq7 -> NAD + 1-4-Dihydroxy-2-naphthoate + all-trans-Heptaprenyl diphosphate in the cytosol. 1,4-dihydroxy-2-naphthoate octaprenyltransferase, no gene assigned.
- ATP + H2CO3 + Holo-[carboxylase] <-> ADP + Phosphate + H+ + Carboxybiotin-carboxyl-carrier protein in the cytosol. biotin-carboxyl-carrier-protein:carbon-dioxide ligase (ADP-forming) (EC 6.3.4.14), encoded by (1423807_._3_._peg_._1551 or 1423807_._3_._peg_._1990 or 1423807_._3_._peg_._582) and 1423807_._3_._peg_._1763.
- Acetyl-CoA + Carboxybiotin-carboxyl-carrier protein -> Malonyl-CoA + Holo-[carboxylase] in the cytosol. Acetyl-CoA:carbon-dioxide ligase (ADP-forming) (EC 6.4.1.2), encoded by (1423807_._3_._peg_._1552 or 1423807_._3_._peg_._581) and (1423807_._3_._peg_._1553 or 1423807_._3_._peg_._580).